One subsystem of AGORA2 Staphylococcus epidermidis NIHLM061, a genome-scale metabolic model of Staphylococcus epidermidis NIHLM061, version 2.01: 9 reactions and 6 genes.

1. NAD Kinase, EC 2.7.1.23
   ATP + NAD+ -> ADP + H+ + NADP+  (cytosol)
   Genes: HMPREF9990_RS06375

2. NAD kinase (dTTP), EC 2.7.1.23
   dTTP + NAD+ -> dTDP + H+ + NADP+  (cytosol)
   Genes: HMPREF9990_RS06375

3. Purine-Nucleoside Phosphorylase, EC 2.4.2.-, 2.4.2.1
   phosphate + N-Ribosylnicotinamide <-> H+ + Nicotinamide + alpha-D-Ribose 1-phosphate  (cytosol)
   Genes: HMPREF9990_RS11000

4. nicotinamidase, EC 3.5.1.19
   H2O + Nicotinamide -> Nicotinate + Ammonium  (cytosol)
   Genes: HMPREF9990_RS11635

5. NAPRTase, EC 2.4.2.11
   H+ + Nicotinate + 5-Phospho-alpha-D-ribose 1-diphosphate -> Nicotinate D-ribonucleotide + Diphosphate  (cytosol)
   Genes: HMPREF9990_RS11660

6. Nicotinate-Nucleotide Adenylyltransferase, EC 2.7.7.1, 2.7.7.18
   ATP + H+ + Nicotinate D-ribonucleotide -> Deamino-NAD+ + Diphosphate  (cytosol)
   Genes: 979204.3.533_4.peg

7. NAD synthase (nh3), EC 6.3.1.5, 6.3.5.1
   ATP + Deamino-NAD+ + Ammonium -> AMP + H+ + NAD+ + Diphosphate  (cytosol)
   Genes: 979204.3.76.peg

8. Nicotinate-nucleotide dimethylbenzimidazole phosphoribosyltransferase, EC 2.4.2.21
   5,6-Dimethylbenzimidazole + Nicotinate D-ribonucleotide -> N1-(5-Phospho-alpha-D-ribosyl)-5,6-dimethylbenzimidazole + H+ + Nicotinate  (cytosol)

9. nucleotide phosphatase, EC 2.4.2.1
   H+ + Nicotinate + alpha-D-Ribose 1-phosphate <-> Nicotinate D-ribonucleoside + phosphate  (cytosol)
   Genes: HMPREF9990_RS11000

Subsystem: NAD metabolism